1916232.0 (lanl/friendlyNets): Vitamin B6 metabolism
Organism: Candidatus Gastranaerophilales bacterium HUM_20
4 reactions and 4 genes.
The model file names no subsystems; reactions are grouped by the subsystem or pathway that their identifiers have in BiGG, VMH, KEGG or MetaCyc, so a group may be only a fragment of its pathway.

reaction | equation | compartment | EC | gene rule | PMID
rxn04070_c0: pyridoxine 5'-phosphate synthase | 1-deoxy-D-xylulose5-phosphate + 3-Amino-2-oxopropyl phosphate -> Pyridoxine phosphate + 2 H2O + Phosphate + H+ | cytosol | 2.6.99.2 | DAB20915.1 | -
rxn03951_c0: NAD-dependent threonine 4-phosphate dehydrogenase | 4-(Phosphonooxy)-threonine + NAD <-> 2-Amino-3-oxo-4-phosphonooxybutyrate + NADH + H+ | cytosol | 1.1.1.262 | DAB23776.1 | -
rxn00123_c0: pyridoxal-5'-phosphate phosphohydrolase | Pyridoxal phosphate + H2O -> Pyridoxal + Phosphate | cytosol | 3.1.3.74 | DAB24246.1 | -
rxn03446_c0: O-Phospho-4-hydroxy-L-threonine phospho-lyase (adding water) | H2O + 4-(Phosphonooxy)-threonine -> 4-Hydroxy-L-threonine + Phosphate | cytosol | 4.2.3.1 | DAB23947.1 | -